One subsystem of Clostridium_butyricum_E4_str__BoNT_E_BL5262_SEED_model (marcelo-nd/bacarena_DF), a genome-scale metabolic model of Clostridium butyricum: 14 reactions and 18 genes.
The model file names no subsystems; reactions are grouped by the subsystem or pathway that their identifiers have in BiGG, VMH, KEGG or MetaCyc, so a group may be only a fragment of its pathway.

1. 5-Amino-2-oxopentanoate:2-oxoglutarate aminotransferase, EC 2.6.1.9
   2-Oxoglutarate + L-histidinol-phosphate <=> L-Glutamate + imidazole acetol-phosphate  (cytosol_0)
   Genes: (fig|632245.3.peg.2667 or fig|632245.3.peg.1752) and fig|632245.3.peg.253

2. N-Formimino-L-glutamate formiminohydrolase, EC 3.5.3.8
   L-Glutamate + Formamide => H2O + N-Formimino-L-glutamate  (cytosol_0)
   Genes: fig|632245.3.peg.3335

3. 5-Formiminotetrahydrofolate:L-glutamate N-formiminotransferase, EC 2.1.2.5
   L-Glutamate + 5-Formiminotetrahydrofolate <=> Tetrahydrofolate + N-Formimino-L-glutamate  (cytosol_0)
   Genes: fig|632245.3.peg.3120

4. 1 5 phospho D ribosyl ATP diphosphate phospho alpha D ribosyl transferase, EC 2.4.2.17
   ATP + PRPP => PPi + H+ + Phosphoribosyl-ATP  (cytosol_0)
   Genes: fig|632245.3.peg.1748 and unknown gene

5. Phosphoribosyl-ATP pyrophosphohydrolase, EC 3.6.1.31
   H2O + Phosphoribosyl-ATP => PPi + 2 H+ + Phosphoribosyl-AMP  (cytosol_0)
   Genes: (fig|632245.3.peg.1757 or fig|632245.3.peg.1758) and (fig|632245.3.peg.1757 or fig|632245.3.peg.1758)

6. 1-(5-phospho-D-ribosyl)-AMP 1,6-hydrolase, EC 3.5.4.19
   H2O + Phosphoribosyl-AMP <=> phosphoribosylformiminoaicar-phosphate  (cytosol_0)
   Genes: (fig|632245.3.peg.1757 or fig|632245.3.peg.1758) and (fig|632245.3.peg.1757 or fig|632245.3.peg.1758)

7. N 5 Phospho D ribosylformimino 5 amino 1 5 phospho D ribosyl 4 imidazolecarboxamide ketol isomerase, EC 5.3.1.16
   H+ + phosphoribosylformiminoaicar-phosphate <=> phosphoribulosylformimino-AICAR-phosphate  (cytosol_0)
   Genes: fig|632245.3.peg.1755

8. Imidazole-glycerol-3-phosphate synthase, EC 2.4.2.-, 4.1.3.-, 4.3.2.10
   L-Glutamine + phosphoribulosylformimino-AICAR-phosphate => L-Glutamate + 2 H+ + D-erythro-imidazol-glycerol-phosphate + AICAR  (cytosol_0)
   Genes: fig|632245.3.peg.1754 and fig|632245.3.peg.1756

9. D-erythro-1-(Imidazol-4-yl)glycerol 3-phosphate hydro-lyase, EC 4.2.1.19
   D-erythro-imidazol-glycerol-phosphate => H2O + imidazole acetol-phosphate  (cytosol_0)
   Genes: fig|632245.3.peg.1753 or fig|632245.3.peg.2328

10. L-Histidinol-phosphate phosphohydrolase, EC 3.1.3.15
   H2O + L-histidinol-phosphate => Phosphate + L-Histidinol  (cytosol_0)
   Genes: fig|632245.3.peg.2843 or fig|632245.3.peg.2845

11. L-Histidinol:NAD+ oxidoreductase, EC 1.1.1.23
   NAD + L-Histidinol <=> NADH + H+ + L-Histidinal  (cytosol_0)
   Genes: fig|632245.3.peg.1750 or fig|632245.3.peg.1750

12. L-Histidinal:NAD+ oxidoreductase, EC 1.1.1.23
   H2O + NAD + L-Histidinal => NADH + 2 H+ + L-Histidine  (cytosol_0)
   Genes: fig|632245.3.peg.1750 or fig|632245.3.peg.1750

13. N-Formyl-L-aspartate amidohydrolase, EC 3.5.1.15, 3.5.1.8
   H2O + N-Formyl-L-aspartate <=> L-Aspartate + Formate  (cytosol_0)
   Genes: fig|632245.3.peg.2139

14. Imidazole acetaldehyde:NAD+ oxidoreductase, EC 1.2.1.3
   H2O + NAD + Imidazole acetaldehyde => NADH + 2 H+ + 4-Imidazoleacetate  (cytosol_0)
   Genes: fig|632245.3.peg.2013

Subsystem: Histidine metabolism